One subsystem of Lreu_draft_3_refined (Lactobacillus_reuteri_MM41A_GEM), a genome-scale metabolic model of Limosilactobacillus reuteri: 3 reactions and 5 genes.
The model file names no subsystems; reactions are grouped by the subsystem or pathway that their identifiers have in BiGG, VMH, KEGG or MetaCyc, so a group may be only a fragment of its pathway.

1. Acid phosphatase (FMN), EC 3.1.3.102, 3.1.3.2
   FMN + H2O → Phosphate + Riboflavin  (cytosol)
   Genes: b0446_missing or b3812_missing or MBLCLPDI_01058

2. GTP cyclohydrolase II
   GTP + 3 H2O → 2 5 Diamino 6 hydroxy 4 5 phosphoribosylamino pyrimidine + Formate + 2 H+ + Diphosphate  (cytosol)
   Genes: MBLCLPDI_00966

3. Diaminohydroxyphosphoribosylaminopyrimidine deaminase
   2 5 Diamino 6 hydroxy 4 5 phosphoribosylamino pyrimidine + H2O + H+ → 5-Amino-6-(5'-phosphoribosylamino)uracil + Ammonium  (cytosol)
   Genes: MBLCLPDI_00964

Subsystem: Riboflavin metabolism